WT_bin_22_pep (JianfengLiu1/Biohydrogen_GEMs_iMeta): Central Metabolism
Organism: an organism or community that the file does not name
3 reactions and 2 genes.
The model file names no subsystems; reactions are grouped by the subsystem or pathway that their identifiers have in BiGG, VMH, KEGG or MetaCyc, so a group may be only a fragment of its pathway.

reaction | equation | compartment | EC | gene rule | PMID
IBTMr: Isobutyryl-CoA mutase | Butanoyl-CoA <=> Isobutyryl-CoA | cytosol | 5.4.99.13 | WT_bin_22_GM000434 | -
VACOAI: Vinylacetyl-CoA Delta-isomerase | Vinylacetyl-CoA <=> Crotonoyl-CoA | cytosol | 5.3.3.3 | WT_bin_22_GM000651 | -
OOR2r: 2-ketoglutarate ferredoxin oxidoreductase | 2-Oxoglutarate + CoA + Ferredoxin (oxidized form 4:2) <=> CO2 + Ferredoxin (reduced form 4:2) + H+ + Succinyl-CoA | cytosol | - | - | -

Genes: WT_bin_22_GM000434, WT_bin_22_GM000651